biotin biosynthesis I in Selenomonas sp. oral taxon 137
Subsystem of 712531.0 (lanl/friendlyNets), a genome-scale metabolic model of Selenomonas sp. oral taxon 137. It holds 6 reactions and 4 genes.
The model file names no subsystems; reactions are grouped by the subsystem or pathway that their identifiers have in BiGG, VMH, KEGG or MetaCyc, so a group may be only a fragment of its pathway.

- Malonyl-acp-methyl-ester + Malonyl-acyl-carrierprotein- <=> CO2 + ACP + 3-Ketoglutaryl-ACP-methyl-ester in the cytosol. 3-oxo-glutaryl-[acp] methyl ester synthase, encoded by EFR40548.1.
- 3-Ketoglutaryl-ACP-methyl-ester + NADPH + H+ <=> 3-Hydroxyglutaryl-ACP-methyl-ester + NADP in the cytosol. 3-oxo-glutaryl-[acp] methyl ester reductase (EC 1.1.1.100), encoded by EFR40443.1.
- 3-Hydroxyglutaryl-ACP-methyl-ester => Enoylglutaryl-ACP-methyl-esters + H2O in the cytosol. RXN-11477 (EC 4.2.1.59), encoded by EFR41380.1.
- 3-Ketopimeloyl-ACP-methyl-esters + NADPH + H+ <=> NADP + 3-hydroxypimeloyl-ACP-methyl-esters in the cytosol. 3-oxo-pimeloyl-[acp] methyl ester reductase (EC 1.1.1.100), encoded by EFR40443.1.
- 3-hydroxypimeloyl-ACP-methyl-esters => Enoylpimeloyl-ACP-methyl-esters + H2O in the cytosol. RXN-11481 (EC 4.2.1.59), encoded by EFR41380.1.
- 2 S-Adenosyl-L-methionine + L-Cysteine + Dethiobiotin => L-Alanine + 2 L-Methionine + BIOT + 2 5'-Deoxyadenosine in the cytosol. biotin synthase (EC 2.8.1.6), encoded by EFR41027.1.